AGORA2 Bacillus thuringiensis serovar finitimus YBT 020: Urea cycle
Organism: Bacillus thuringiensis serovar finitimus YBT 020
7 reactions and 8 genes.

1. N-acetylglutamate synthase (ACGS), EC 2.3.1.1
   Acetyl-CoA + L-glutamate => N-acetyl-L-glutamate(2-) + Coenzyme A + proton  (cytosol)
   Genes: 930170.3.4045_19_1.peg or 930170.3.4045_19_1.peg

2. Acetylornithine deacetylase, reversible (ACODAr), EC 3.5.1.14, 3.5.1.16
   N(2)-acetyl-L-ornithine + Water <=> Acetate + Ornithine  (cytosol)
   Genes: 930170.3.322_14.peg or 930170.3.4043_8.peg

3. ornithine carbamoyltransferase (OCBT), EC 2.1.3.3
   Carbamoyl phosphate + Ornithine <=> L-citrulline + proton + hydrogenphosphate  (cytosol)
   Genes: 930170.3.4042_21.peg

4. N-acetyl-g-glutamyl-phosphate reductase (AGPR), EC 1.2.1.38
   2-acetamido-5-oxopentanoate + Nicotinamide adenine dinucleotide phosphate + hydrogenphosphate <=> N-acetyl-L-gamma-glutamyl phosphate(3-) + proton + Nicotinamide adenine dinucleotide phosphate - reduced  (cytosol)
   Genes: 930170.3.4044_5.peg

5. Arginase (ARGN), EC 3.5.3.1
   L-arginine + Water => Ornithine + Urea  (cytosol)
   Genes: YBT020_RS00945

6. L-Glutamate 5-Semialdehyde Dehydratase (Spontaneous) (G5SADs)
   L-Glutamate 5-semialdehyde => 1-Pyrroline-5-carboxylate + Water + proton  (cytosol)

7. Spermidine Synthase (SPMS), EC 2.5.1.16
   S-Adenosylmethioninamine + Putrescine => 5-Methylthioadenosine + proton + Spermidine  (cytosol)
   Genes: YBT020_RS27130 or YBT020_RS26320